Pathway: Carbon metabolism - Corynebacterium argentoratense
KEGG pathway caz01200
Organism: Corynebacterium argentoratense (Prokaryotes > Bacteria > Actinomycetota > Corynebacterium)
The steps and any description are KEGG's general ones. This genome's genes are matched to them by orthology.
Class: Pathway map

## Glycolysis (Embden-Meyerhof pathway), glucose => pyruvate (module M00001, complete in this genome)
(1) alpha-D-Glucose => alpha-D-Glucose 6-phosphate. ATP + alpha-D-Glucose <=> ADP + alpha-D-Glucose 6-phosphate (R01786, EC 2.7.1.2). Catalysed by glucokinase: CARG_06765. Alternatively: Polyphosphate + alpha-D-Glucose <=> Polyphosphate + alpha-D-Glucose 6-phosphate (R02189, EC 2.7.1.63). Catalysed by polyphosphate glucokinase: CARG_05570.
(2) alpha-D-Glucose 6-phosphate <=> D-Fructose 6-phosphate (R13199, EC 5.3.1.9). Catalysed by glucose-6-phosphate isomerase: pgi (CARG_02745).
(3) D-Fructose 6-phosphate => D-Fructose 1,6-bisphosphate. ATP + D-Fructose 6-phosphate <=> ADP + D-Fructose 1,6-bisphosphate (R00756, EC 2.7.1.11). Catalysed by ATP-dependent phosphofructokinase / diphosphate-dependent phosphofructokinase: CARG_03975.
(4) D-Fructose 1,6-bisphosphate <=> Glycerone phosphate + D-Glyceraldehyde 3-phosphate (R01068, EC 4.1.2.13). Catalysed by fructose-bisphosphate aldolase, class II: CARG_08925.
(5) Glycerone phosphate <=> D-Glyceraldehyde 3-phosphate. D-Glyceraldehyde 3-phosphate <=> Glycerone phosphate (R01015, EC 5.3.1.1). Catalysed by triosephosphate isomerase (TIM): CARG_05120.
(6) D-Glyceraldehyde 3-phosphate <=> 3-Phospho-D-glyceroyl phosphate. D-Glyceraldehyde 3-phosphate + Orthophosphate + NAD+ <=> 3-Phospho-D-glyceroyl phosphate + NADH + H+ (R01061, EC 1.2.1.12). Catalysed by glyceraldehyde 3-phosphate dehydrogenase (phosphorylating): CARG_03050, gapA (CARG_05130).
(7) 3-Phospho-D-glyceroyl phosphate <=> 3-Phospho-D-glycerate. ATP + 3-Phospho-D-glycerate <=> ADP + 3-Phospho-D-glyceroyl phosphate (R01512, EC 2.7.2.3). Catalysed by phosphoglycerate kinase: pgk (CARG_05125).
(8) 3-Phospho-D-glycerate <=> 2-Phospho-D-glycerate. 2-Phospho-D-glycerate <=> 3-Phospho-D-glycerate (R01518, EC 5.4.2.11). Catalysed by 2,3-bisphosphoglycerate-dependent phosphoglycerate mutase: gpmA (CARG_00875).
(9) 2-Phospho-D-glycerate <=> Phosphoenolpyruvate. 2-Phospho-D-glycerate <=> Phosphoenolpyruvate + H2O (R00658, EC 4.2.1.11). Catalysed by enolase 1/2/3: eno (CARG_03360).
(10) Phosphoenolpyruvate => Pyruvate. ATP + Pyruvate <=> ADP + Phosphoenolpyruvate (R00200, EC 2.7.1.40). Catalysed by pyruvate kinase: CARG_06215.

## Citrate cycle (TCA cycle, Krebs cycle) (module M00009, complete in this genome)
(1) Acetyl-CoA + Oxaloacetate <=> Citrate. Citrate + CoA <=> Acetyl-CoA + H2O + Oxaloacetate (R00351, EC 2.3.3.1). Catalysed by citrate synthase: gltA (CARG_02360).
(2) Citrate => Isocitrate. Citrate <=> cis-Aconitate + H2O (R01325, EC 4.2.1.3). Catalysed by aconitate hydratase A / 2-methylisocitrate dehydratase: CARG_04970. Then: Isocitrate <=> cis-Aconitate + H2O (R01900, EC 4.2.1.3). Catalysed by aconitate hydratase A / 2-methylisocitrate dehydratase: CARG_04970. Alternatively: Citrate <=> Isocitrate (R01324, EC 4.2.1.3). Catalysed by aconitate hydratase A / 2-methylisocitrate dehydratase: CARG_04970.
(3) Isocitrate => 2-Oxoglutarate. Isocitrate + NADP+ <=> Oxalosuccinate + NADPH + H+ (R01899, EC 1.1.1.42). Catalysed by isocitrate dehydrogenase: CARG_07840. Then: Oxalosuccinate <=> 2-Oxoglutarate + CO2 (R00268, EC 1.1.1.42). Catalysed by isocitrate dehydrogenase: CARG_07840. Alternatively: Isocitrate + NADP+ <=> 2-Oxoglutarate + CO2 + NADPH + H+ (R00267, EC 1.1.1.42). Catalysed by isocitrate dehydrogenase: CARG_07840.
(4) 2-Oxoglutarate + Enzyme N6-(lipoyl)lysine => [Dihydrolipoyllysine-residue succinyltransferase] S-succinyldihydrolipoyllysine. 2-Oxoglutarate + Thiamin diphosphate <=> 3-Carboxy-1-hydroxypropyl-ThPP + CO2 (R00621, EC 1.2.4.2). Catalysed by multifunctional 2-oxoglutarate metabolism enzyme: kgd (CARG_03780). Then: 3-Carboxy-1-hydroxypropyl-ThPP + Enzyme N6-(lipoyl)lysine <=> [Dihydrolipoyllysine-residue succinyltransferase] S-succinyldihydrolipoyllysine + Thiamin diphosphate (R03316, EC 1.2.4.2). Catalysed by multifunctional 2-oxoglutarate metabolism enzyme: kgd. Alternatively: 2-Oxoglutarate + Enzyme N6-(lipoyl)lysine <=> [Dihydrolipoyllysine-residue succinyltransferase] S-succinyldihydrolipoyllysine + CO2 (R01700, EC 1.2.4.2). Catalysed by multifunctional 2-oxoglutarate metabolism enzyme: kgd.
(5) [Dihydrolipoyllysine-residue succinyltransferase] S-succinyldihydrolipoyllysine => Succinyl-CoA + Enzyme N6-(dihydrolipoyl)lysine. Succinyl-CoA + Enzyme N6-(dihydrolipoyl)lysine <=> CoA + [Dihydrolipoyllysine-residue succinyltransferase] S-succinyldihydrolipoyllysine (R02570, EC 2.3.1.61). Catalysed by multifunctional 2-oxoglutarate metabolism enzyme: kgd.
(6) Enzyme N6-(dihydrolipoyl)lysine => Enzyme N6-(lipoyl)lysine. Enzyme N6-(dihydrolipoyl)lysine + NAD+ <=> Enzyme N6-(lipoyl)lysine + NADH + H+ (R07618, EC 1.8.1.4). Catalysed by dihydrolipoyl dehydrogenase: CARG_00790.
(7) Succinyl-CoA <=> Succinate. Succinyl-CoA + Acetate <=> Acetyl-CoA + Succinate (R10343, EC 2.8.3.18). Catalysed by succinyl-CoA:acetate CoA-transferase: CARG_08365.
(8) Succinate <=> Fumarate. Quinone + Succinate <=> Hydroquinone + Fumarate (R02164, EC 1.3.5.1). Catalysed by succinate dehydrogenase flavoprotein subunit: sdhA (CARG_00805); succinate dehydrogenase iron-sulfur subunit: CARG_00810; succinate dehydrogenase cytochrome b subunit: CARG_00800.
(9) Fumarate <=> (S)-Malate. (S)-Malate <=> Fumarate + H2O (R01082, EC 4.2.1.2). Catalysed by fumarate hydratase, class II: CARG_03490.
(10) (S)-Malate => Oxaloacetate. (S)-Malate + NAD+ <=> Oxaloacetate + NADH + H+ (R00342, EC 1.1.1.37). Catalysed by malate dehydrogenase: CARG_07565. Alternatively: (S)-Malate + Quinone <=> Oxaloacetate + Hydroquinone (R00361, EC 1.1.5.4). Catalysed by malate dehydrogenase (quinone): CARG_05940.

## Pentose phosphate pathway, non-oxidative phase, fructose-6P => ribose-5P (module M00007, complete in this genome)
(1) D-Fructose 6-phosphate + D-Glyceraldehyde 3-phosphate <=> D-Erythrose 4-phosphate + D-Xylulose 5-phosphate (R01067, EC 2.2.1.1). Catalysed by transketolase: CARG_05080.
(2) D-Erythrose 4-phosphate + D-Fructose 6-phosphate <=> Sedoheptulose 7-phosphate + D-Glyceraldehyde 3-phosphate. Sedoheptulose 7-phosphate + D-Glyceraldehyde 3-phosphate <=> D-Erythrose 4-phosphate + D-Fructose 6-phosphate (R08575, EC 2.2.1.2). Catalysed by transaldolase: CARG_05085.
(3) Sedoheptulose 7-phosphate + D-Glyceraldehyde 3-phosphate <=> D-Ribose 5-phosphate + D-Xylulose 5-phosphate (R01641, EC 2.2.1.1). Catalysed by transketolase: CARG_05080.
(4) D-Xylulose 5-phosphate <=> D-Ribulose 5-phosphate. D-Ribulose 5-phosphate <=> D-Xylulose 5-phosphate (R01529, EC 5.1.3.1). Catalysed by ribulose-phosphate 3-epimerase: CARG_05160.
(5) D-Ribulose 5-phosphate <=> D-Ribose 5-phosphate. D-Ribose 5-phosphate <=> D-Ribulose 5-phosphate (R01056, EC 5.3.1.6). Catalysed by ribose 5-phosphate isomerase B: CARG_07610.

## Serine biosynthesis, glycerate-3P => serine (module M00020, complete in this genome)
(1) 3-Phospho-D-glycerate => 3-Phosphonooxypyruvate. 3-Phospho-D-glycerate + NAD+ <=> 3-Phosphonooxypyruvate + NADH + H+ (R01513, EC 1.1.1.95). Catalysed by D-3-phosphoglycerate dehydrogenase / 2-oxoglutarate reductase: CARG_04065.
(2) 3-Phosphonooxypyruvate => O-Phospho-L-serine. O-Phospho-L-serine + 2-Oxoglutarate <=> 3-Phosphonooxypyruvate + L-Glutamate (R04173, EC 2.6.1.52). Catalysed by phosphoserine aminotransferase: CARG_02355.
(3) O-Phospho-L-serine => L-Serine. O-Phospho-L-serine + H2O <=> L-Serine + Orthophosphate (R00582, EC 3.1.3.3). Catalysed by phosphoserine phosphatase: CARG_08175.

## Propanoyl-CoA metabolism, propanoyl-CoA => succinyl-CoA (module M00741, complete in this genome)
(1) Propanoyl-CoA => (S)-Methylmalonyl-CoA. ATP + Propanoyl-CoA + HCO3- <=> ADP + Orthophosphate + (S)-Methylmalonyl-CoA (R01859, EC 6.4.1.3). Catalysed by acetyl-CoA/propionyl-CoA/long-chain acyl-CoA carboxylase, biotin carboxylase, biotin carboxyl carrier protein: CARG_07740; propionyl-CoA/long-chain acyl-CoA carboxylase carboxyl transferase subunit: CARG_01695, CARG_01710; acyl-CoA carboxylase epsilon subunit: CARG_01690.
(2) (S)-Methylmalonyl-CoA => (R)-Methylmalonyl-CoA. (R)-Methylmalonyl-CoA <=> (S)-Methylmalonyl-CoA (R02765, EC 5.1.99.1). Catalysed by methylmalonyl-CoA/ethylmalonyl-CoA epimerase: CARG_06375.
(3) (R)-Methylmalonyl-CoA <=> Succinyl-CoA (R00833, EC 5.4.99.2). Catalysed by methylmalonyl-CoA mutase: CARG_04925, CARG_04930.

## Cysteine biosynthesis, serine => cysteine (module M00021, complete in this genome)
(1) L-Serine => O-Acetyl-L-serine. L-Serine + Acetyl-CoA <=> O-Acetyl-L-serine + CoA (R00586, EC 2.3.1.30). Catalysed by serine O-acetyltransferase: CARG_08305.
(2) O-Acetyl-L-serine + Hydrogen sulfide => L-Cysteine. O-Acetyl-L-serine + Hydrogen sulfide <=> L-Cysteine + Acetate (R00897, EC 2.5.1.47). Catalysed by cysteine synthase: CARG_08310.

## Phosphate acetyltransferase-acetate kinase pathway, acetyl-CoA => acetate (module M00579, complete in this genome)
(1) Acetyl-CoA <=> Acetyl phosphate. Acetyl-CoA + Orthophosphate <=> CoA + Acetyl phosphate (R00230, EC 2.3.1.8). Catalysed by phosphate acetyltransferase: CARG_08880.
(2) Acetyl phosphate <=> Acetate. ATP + Acetate <=> ADP + Acetyl phosphate (R00315, EC 2.7.2.1). Catalysed by acetate kinase: CARG_08875.

## Reductive pentose phosphate cycle (Calvin cycle) (module M00165, partly present)
(1) CO2 + D-Ribulose 1,5-bisphosphate => 3-Phospho-D-glycerate. Reaction R00024. No gene is listed for this step.
(2) 3-Phospho-D-glycerate <=> 3-Phospho-D-glyceroyl phosphate. Reaction R01512 (pgk), as in step 7 of module M00001.
(3) 3-Phospho-D-glyceroyl phosphate <=> D-Glyceraldehyde 3-phosphate. Reaction R01061 (CARG_03050, gapA), as in step 6 of module M00001.
(4) D-Glyceraldehyde 3-phosphate <=> Glycerone phosphate. Reaction R01015 (CARG_05120), as in step 5 of module M00001.
(5) D-Glyceraldehyde 3-phosphate + Glycerone phosphate <=> D-Fructose 1,6-bisphosphate. Reaction R01068 (CARG_08925), as in step 4 of module M00001.
(6) D-Fructose 1,6-bisphosphate => D-Fructose 6-phosphate. D-Fructose 1,6-bisphosphate + H2O <=> D-Fructose 6-phosphate + Orthophosphate (R00762, EC 3.1.3.11). Catalysed by fructose-1,6-bisphosphatase II: glpX (CARG_03495).
(7) D-Fructose 6-phosphate + D-Glyceraldehyde 3-phosphate <=> D-Erythrose 4-phosphate + D-Xylulose 5-phosphate. Reaction R01067 (CARG_05080), as in step 1 of module M00007.
(8) D-Erythrose 4-phosphate + Glycerone phosphate => Sedoheptulose 1,7-bisphosphate. Sedoheptulose 1,7-bisphosphate <=> Glycerone phosphate + D-Erythrose 4-phosphate (R01829, EC 4.1.2.13). Catalysed by fructose-bisphosphate aldolase, class II: CARG_08925.
(9) From the product of step 7: D-Erythrose 4-phosphate + D-Fructose 6-phosphate <=> Sedoheptulose 7-phosphate + D-Glyceraldehyde 3-phosphate. Reaction R08575 (CARG_05085), as in step 2 of module M00007.
(10) From the product of step 8: Sedoheptulose 1,7-bisphosphate => Sedoheptulose 7-phosphate. Reaction R01845. No gene is listed for this step.
(11) Sedoheptulose 7-phosphate + D-Glyceraldehyde 3-phosphate <=> D-Ribose 5-phosphate + D-Xylulose 5-phosphate. Reaction R01641 (CARG_05080), as in step 3 of module M00007.
(12) D-Ribose 5-phosphate <=> D-Ribulose 5-phosphate. Reaction R01056 (CARG_07610), as in step 5 of module M00007.
(13) From the product of step 11: D-Xylulose 5-phosphate <=> D-Ribulose 5-phosphate. Reaction R01529 (CARG_05160), as in step 4 of module M00007.
(14) D-Ribulose 5-phosphate => D-Ribulose 1,5-bisphosphate. Reaction R01523. No gene is listed for this step.

## Pentose phosphate pathway (Pentose phosphate cycle) (module M00004, partly present)
(1) beta-D-Glucose 6-phosphate => D-Glucono-1,5-lactone 6-phosphate. beta-D-Glucose 6-phosphate + NADP+ <=> D-Glucono-1,5-lactone 6-phosphate + NADPH + H+ (R02736, EC 1.1.1.363, 1.1.1.49). Catalysed by glucose-6-phosphate 1-dehydrogenase: CARG_05090. Alternatively: beta-D-Glucose 6-phosphate + NAD+ <=> D-Glucono-1,5-lactone 6-phosphate + NADH + H+ (R10907, EC 1.1.1.363). Catalysed by glucose-6-phosphate 1-dehydrogenase: CARG_05090.
(2) D-Glucono-1,5-lactone 6-phosphate => 6-Phospho-D-gluconate. Reaction R02035. No gene is listed for this step.
(3) 6-Phospho-D-gluconate => D-Ribulose 5-phosphate. 6-Phospho-D-gluconate + NADP+ <=> D-Ribulose 5-phosphate + CO2 + NADPH + H+ (R01528, EC 1.1.1.44). Catalysed by 6-phosphogluconate dehydrogenase: CARG_04600. Alternatively: 6-Phospho-D-gluconate + NAD+ <=> D-Ribulose 5-phosphate + CO2 + NADH + H+ (R10221, EC 1.1.1.343). Catalysed by 6-phosphogluconate dehydrogenase: CARG_04600.
(4) D-Ribulose 5-phosphate <=> D-Xylulose 5-phosphate. Reaction R01529 (CARG_05160), as in step 4 of module M00007.
(5) From the product of step 3: D-Ribulose 5-phosphate <=> D-Ribose 5-phosphate. Reaction R01056 (CARG_07610), as in step 5 of module M00007.
(6) D-Ribose 5-phosphate + D-Xylulose 5-phosphate <=> Sedoheptulose 7-phosphate + D-Glyceraldehyde 3-phosphate. Reaction R01641 (CARG_05080), as in step 3 of module M00007.
(7) Sedoheptulose 7-phosphate + D-Glyceraldehyde 3-phosphate <=> D-Erythrose 4-phosphate + D-Fructose 6-phosphate. Reaction R08575 (CARG_05085), as in step 2 of module M00007.
(8) D-Erythrose 4-phosphate + D-Xylulose 5-phosphate <=> D-Fructose 6-phosphate + D-Glyceraldehyde 3-phosphate. Reaction R01067 (CARG_05080), as in step 1 of module M00007.
(9) D-Fructose 6-phosphate <=> alpha-D-Glucose 6-phosphate. Reaction R13199 (pgi), as in step 2 of module M00001.
(10) alpha-D-Glucose 6-phosphate <=> beta-D-Glucose 6-phosphate (R02739, EC 5.3.1.9). Catalysed by glucose-6-phosphate isomerase: pgi.

## Further reactions
Acetyl-CoA => Malonyl-CoA. ATP + Acetyl-CoA + HCO3- <=> ADP + Orthophosphate + Malonyl-CoA (R00742, EC 6.4.1.2). Catalysed by acetyl-CoA/propionyl-CoA/long-chain acyl-CoA carboxylase, biotin carboxylase, biotin carboxyl carrier protein: CARG_07740.
Crotonoyl-CoA <=> (S)-3-Hydroxybutanoyl-CoA. (S)-3-Hydroxybutanoyl-CoA <=> Crotonoyl-CoA + H2O (R03026, EC 4.2.1.150). Catalysed by short-chain-enoyl-CoA hydratase: CARG_06510.
Acetoacetyl-CoA <=> Acetyl-CoA. 2 Acetyl-CoA <=> CoA + Acetoacetyl-CoA (R00238, EC 2.3.1.9). Catalysed by acetyl-CoA C-acetyltransferase: CARG_08375.
(2S)-Ethylmalonyl-CoA <=> (2R)-Ethylmalonyl-CoA (R09979, EC 5.1.99.1). Catalysed by methylmalonyl-CoA/ethylmalonyl-CoA epimerase: CARG_06375.
Pyruvate => Oxaloacetate. ATP + Pyruvate + HCO3- <=> ADP + Orthophosphate + Oxaloacetate (R00344, EC 6.4.1.1). Catalysed by pyruvate carboxylase: CARG_07765.
Hydrogen peroxide => Oxygen. 2 Hydrogen peroxide <=> Oxygen + 2 H2O (R00009, EC 1.11.1.6). Catalysed by catalase: CARG_00535.
Glycine => L-Serine. 5,10-Methylenetetrahydrofolate + Glycine + H2O <=> Tetrahydrofolate + L-Serine (R00945, EC 2.1.2.1). Catalysed by glycine hydroxymethyltransferase: CARG_03430.
Glycine => Ammonia. Glycine + Tetrahydrofolate + NAD+ <=> 5,10-Methylenetetrahydrofolate + Ammonia + CO2 + NADH + H+ (R01221, EC 1.4.1.27). Catalysed by dihydrolipoyl dehydrogenase: CARG_00790.
Acetate => Acetyl-CoA. ATP + Acetate + CoA <=> AMP + Diphosphate + Acetyl-CoA (R00235, EC 6.2.1.1). Catalysed by acetyl-CoA synthetase: CARG_08385.
10-Formyltetrahydrofolate => 5,10-Methenyltetrahydrofolate. 5,10-Methenyltetrahydrofolate + H2O <=> 10-Formyltetrahydrofolate + H+ (R01655, EC 3.5.4.9). Catalysed by methylenetetrahydrofolate dehydrogenase (NADP+) / methenyltetrahydrofolate cyclohydrolase: CARG_07905.
5,10-Methenyltetrahydrofolate => 5,10-Methylenetetrahydrofolate. 5,10-Methylenetetrahydrofolate + NADP+ <=> 5,10-Methenyltetrahydrofolate + NADPH (R01220, EC 1.5.1.5). Catalysed by methylenetetrahydrofolate dehydrogenase (NADP+) / methenyltetrahydrofolate cyclohydrolase: CARG_07905.
5,10-Methylenetetrahydrofolate => 5-Methyltetrahydrofolate. 5-Methyltetrahydrofolate + NAD+ <=> 5,10-Methylenetetrahydrofolate + NADH + H+ (R07168, EC 1.5.1.54). Catalysed by methylenetetrahydrofolate reductase (NADH): CARG_06720.
3-Oxopropanoate => Acetyl-CoA. 3-Oxopropanoate + CoA + NAD+ <=> Acetyl-CoA + CO2 + NADH + H+ (R00705, EC 1.2.1.18, 1.2.1.27). Catalysed by malonate-semialdehyde dehydrogenase (acetylating) / methylmalonate-semialdehyde dehydrogenase: CARG_00220.
3-Oxopropanoate => Acetyl-CoA. 3-Oxopropanoate + CoA + NADP+ <=> Acetyl-CoA + CO2 + NADPH + H+ (R00706, EC 1.2.1.18). Catalysed by malonate-semialdehyde dehydrogenase (acetylating) / methylmalonate-semialdehyde dehydrogenase: CARG_00220.
Dihydrolipoylprotein => Lipoylprotein. Dihydrolipoylprotein + NAD+ <=> Lipoylprotein + NADH + H+ (R03815, EC 1.8.1.4). Catalysed by dihydrolipoyl dehydrogenase: CARG_00790.
D-Ribose 5-phosphate <=> 5-Phospho-alpha-D-ribose 1-diphosphate. ATP + D-Ribose 5-phosphate <=> AMP + 5-Phospho-alpha-D-ribose 1-diphosphate (R01049, EC 2.7.6.1). Catalysed by ribose-phosphate pyrophosphokinase: CARG_03300.
(Z)-But-2-ene-1,2,3-tricarboxylate <=> (2S,3R)-3-Hydroxybutane-1,2,3-tricarboxylate. (2S,3R)-3-Hydroxybutane-1,2,3-tricarboxylate <=> (Z)-But-2-ene-1,2,3-tricarboxylate + H2O (R04425, EC 4.2.1.99). Catalysed by aconitate hydratase A / 2-methylisocitrate dehydratase: CARG_04970.
Pyruvate => Acetyl-CoA. Pyruvate + CoA + NAD+ <=> Acetyl-CoA + CO2 + NADH + H+ (R00209, EC 1.2.1.104). Catalysed by pyruvate dehydrogenase E1 component: CARG_07035; dihydrolipoyl dehydrogenase: CARG_00790; pyruvate dehydrogenase E2 component (dihydrolipoyllysine-residue acetyltransferase): CARG_06875.
(S)-3-Hydroxybutanoyl-CoA <=> Acetoacetyl-CoA. (S)-3-Hydroxybutanoyl-CoA + NADP+ <=> Acetoacetyl-CoA + NADPH + H+ (R01976, EC 1.1.1.157). Catalysed by 3-hydroxybutyryl-CoA dehydrogenase: CARG_06505.
2-Oxoglutarate => Succinyl-CoA. 2-Oxoglutarate + CoA + NAD+ <=> Succinyl-CoA + CO2 + NADH + H+ (R08549, EC 1.2.1.105). Catalysed by dihydrolipoyl dehydrogenase: CARG_00790; multifunctional 2-oxoglutarate metabolism enzyme: kgd.
alpha-D-Glucose 6-phosphate <=> beta-D-Fructose 6-phosphate (R02740, EC 5.3.1.9). Catalysed by glucose-6-phosphate isomerase: pgi.
L-Serine => Ammonia + Pyruvate. L-Serine <=> Pyruvate + Ammonia (R00220, EC 4.3.1.19). Catalysed by threonine dehydratase: CARG_06340.
D-Gluconic acid => 6-Phospho-D-gluconate. ATP + D-Gluconic acid <=> ADP + 6-Phospho-D-gluconate (R01737, EC 2.7.1.12). Catalysed by gluconokinase: CARG_08195.

## Modules complete in this genome
Serine biosynthesis, glycerate-3P => serine (M00020)
Cysteine biosynthesis, serine => cysteine (M00021)
Citrate cycle, first carbon oxidation, oxaloacetate => 2-oxoglutarate (M00010)
Citrate cycle, second carbon oxidation, 2-oxoglutarate => oxaloacetate (M00011)
Glycolysis, core module involving three-carbon compounds (M00002)
PRPP biosynthesis, ribose-5P => PRPP (M00005)
Glycolysis (Embden-Meyerhof pathway), glucose => pyruvate (M00001)
Pentose phosphate pathway, non-oxidative phase, fructose-6P => ribose-5P (M00007)
Citrate cycle (TCA cycle, Krebs cycle) (M00009)
Propanoyl-CoA metabolism, propanoyl-CoA => succinyl-CoA (M00741)
Phosphate acetyltransferase-acetate kinase pathway, acetyl-CoA => acetate (M00579)
Pyruvate oxidation, pyruvate => acetyl-CoA (M00307)
